One subsystem of Thiobacillus denitrificans ATCC 25259 SEED model (ModelSEED/ProjectNotebooks), a genome-scale metabolic model of Thiobacillus denitrificans ATCC 25259: 18 reactions and 14 genes.

reaction | equation | compartment | EC | gene rule | PMID
dGTP triphosphohydrolase | H2O + dGTP <=> H+ + Deoxyguanosine + Triphosphate | cytosol | 3.1.5.1 | peg.548 | -
ATP:deoxyguanosine 5'-phosphotransferase | ATP + Deoxyguanosine <=> ADP + dGMP | cytosol | 2.7.1.113 | peg.2192 | -
2'-Deoxyguanosine 5'-monophosphate phosphohydrolase | H2O + dGMP => Phosphate + H+ + Deoxyguanosine | cytosol | 3.1.3.5 | (peg.1306) or (peg.1325) or (peg.1621) or (peg.686) | -
IMP:pyrophosphate phosphoribosyltransferase | PRPP + HYXN => PPi + IMP | cytosol | 2.4.2.8 | peg.41 | -
IMP:L-aspartate ligase (GDP-forming) | GTP + L-Aspartate + IMP => Phosphate + GDP + 2 H+ + Adenylosuccinate | cytosol | 6.3.4.4 | peg.451 | -
N6-(1,2-Dicarboxyethyl)AMP AMP-lyase | Adenylosuccinate <=> AMP + Fumarate | cytosol | 4.3.2.2 | peg.202 | -
IMP:NAD+ oxidoreductase | H2O + NAD + IMP <=> NADH + H+ + XMP | cytosol | 1.1.1.205 | (peg.1849) or (peg.1940) | -
Xanthosine-5'-phosphate:L-glutamine amido-ligase (AMP-forming) | H2O + ATP + L-Glutamine + XMP => PPi + AMP + L-Glutamate + H+ + GMP | cytosol | 6.3.5.2 | peg.1848 | -
Guanosine 5'-monophosphate phosphohydrolase | H2O + GMP => Phosphate + H+ + Guanosine | cytosol | 3.1.3.5 | (peg.1306) or (peg.1325) or (peg.1621) or (peg.686) | -
Xanthosine 5'-phosphate phosphohydrolase | H2O + XMP => Phosphate + H+ + Xanthosine | cytosol | 3.1.3.5 | (peg.1306) or (peg.1325) or (peg.1621) or (peg.686) | -
Inosine 5'-monophosphate phosphohydrolase | H2O + IMP => Phosphate + H+ + Inosine | cytosol | 3.1.3.5 | (peg.1306) or (peg.1325) or (peg.1621) or (peg.686) | -
Adenosine 5'-monophosphate phosphohydrolase | H2O + AMP => Phosphate + H+ + Adenosine | cytosol | 3.1.3.5 | (peg.1306) or (peg.1325) or (peg.1621) or (peg.686) | -
ATP:AMP phosphotransferase | ATP + AMP <=> 2 ADP | cytosol | 2.7.4.3 | peg.1504 | -
ATP:nucleoside-diphosphate phosphatransferase | ATP + GDP <=> ADP + GTP | cytosol | 2.7.4.6 | peg.392 | -
GMP:pyrophosphate phosphoribosyltransferase | PRPP + Guanine => PPi + GMP | cytosol | 2.4.2.7 | peg.41 | -
ATP:AMP phosphotransferase | ATP + dAMP <=> ADP + dADP | cytosol | 2.7.4.3 | peg.1504 | -
2'-Deoxyadenosine 5'-monophosphate phosphohydrolase | H2O + dAMP => Phosphate + H+ + Deoxyadenosine | cytosol | 3.1.3.5 | (peg.1306) or (peg.1325) or (peg.1621) or (peg.686) | -
ATP:deoxyadenosine 5'-phosphotransferase | ATP + Deoxyadenosine <=> ADP + dAMP | cytosol | 2.7.1.76 | peg.2192 | -

Subsystem: Purine conversions